Diacylglycerol kinase kappa (gene DGKK, UniProt Q5KSL6, HMDBP07285); also called 142 kDa diacylglycerol kinase, DAG kinase kappa, DGK-kappa, Diglyceride kinase kappa (part 2 of 13)

Organism: Homo sapiens

Associated metabolites
DG(22:4(7Z,10Z,13Z,16Z)/20:1(11Z)/0:0); DG(22:4(7Z,10Z,13Z,16Z)/20:2(11Z,14Z)/0:0); DG(22:4(7Z,10Z,13Z,16Z)/20:3(5Z,8Z,11Z)/0:0); DG(22:4(7Z,10Z,13Z,16Z)/20:3(8Z,11Z,14Z)/0:0); DG(22:4(7Z,10Z,13Z,16Z)/20:4(5Z,8Z,11Z,14Z)/0:0); DG(22:4(7Z,10Z,13Z,16Z)/20:4(8Z,11Z,14Z,17Z)/0:0); DG(22:4(7Z,10Z,13Z,16Z)/20:5(5Z,8Z,11Z,14Z,17Z)/0:0); DG(22:4(7Z,10Z,13Z,16Z)/22:0/0:0); DG(22:4(7Z,10Z,13Z,16Z)/22:1(13Z)/0:0); DG(22:4(7Z,10Z,13Z,16Z)/22:2(13Z,16Z)/0:0); DG(22:4(7Z,10Z,13Z,16Z)/22:4(7Z,10Z,13Z,16Z)/0:0); DG(22:4(7Z,10Z,13Z,16Z)/22:5(4Z,7Z,10Z,13Z,16Z)/0:0); DG(22:4(7Z,10Z,13Z,16Z)/22:5(7Z,10Z,13Z,16Z,19Z)/0:0); DG(22:4(7Z,10Z,13Z,16Z)/22:6(4Z,7Z,10Z,13Z,16Z,19Z)/0:0); DG(22:4(7Z,10Z,13Z,16Z)/24:0/0:0); DG(22:4(7Z,10Z,13Z,16Z)/24:1(15Z)/0:0); DG(22:5(4Z,7Z,10Z,13Z,16Z)/14:0/0:0); DG(22:5(4Z,7Z,10Z,13Z,16Z)/14:1(9Z)/0:0); DG(22:5(4Z,7Z,10Z,13Z,16Z)/15:0/0:0); DG(22:5(4Z,7Z,10Z,13Z,16Z)/16:0/0:0); DG(22:5(4Z,7Z,10Z,13Z,16Z)/16:1(9Z)/0:0); DG(22:5(4Z,7Z,10Z,13Z,16Z)/18:0/0:0); DG(22:5(4Z,7Z,10Z,13Z,16Z)/18:1(11Z)/0:0); DG(22:5(4Z,7Z,10Z,13Z,16Z)/18:1(9Z)/0:0); DG(22:5(4Z,7Z,10Z,13Z,16Z)/18:2(9Z,12Z)/0:0); DG(22:5(4Z,7Z,10Z,13Z,16Z)/18:3(6Z,9Z,12Z)/0:0); DG(22:5(4Z,7Z,10Z,13Z,16Z)/18:3(9Z,12Z,15Z)/0:0); DG(22:5(4Z,7Z,10Z,13Z,16Z)/18:4(6Z,9Z,12Z,15Z)/0:0); DG(22:5(4Z,7Z,10Z,13Z,16Z)/20:0/0:0); DG(22:5(4Z,7Z,10Z,13Z,16Z)/20:1(11Z)/0:0); DG(22:5(4Z,7Z,10Z,13Z,16Z)/20:2(11Z,14Z)/0:0); DG(22:5(4Z,7Z,10Z,13Z,16Z)/20:3(5Z,8Z,11Z)/0:0); DG(22:5(4Z,7Z,10Z,13Z,16Z)/20:3(8Z,11Z,14Z)/0:0); DG(22:5(4Z,7Z,10Z,13Z,16Z)/20:4(5Z,8Z,11Z,14Z)/0:0); DG(22:5(4Z,7Z,10Z,13Z,16Z)/20:4(8Z,11Z,14Z,17Z)/0:0); DG(22:5(4Z,7Z,10Z,13Z,16Z)/20:5(5Z,8Z,11Z,14Z,17Z)/0:0); DG(22:5(4Z,7Z,10Z,13Z,16Z)/22:0/0:0); DG(22:5(4Z,7Z,10Z,13Z,16Z)/22:1(13Z)/0:0); DG(22:5(4Z,7Z,10Z,13Z,16Z)/22:2(13Z,16Z)/0:0); DG(22:5(4Z,7Z,10Z,13Z,16Z)/22:4(7Z,10Z,13Z,16Z)/0:0); DG(22:5(4Z,7Z,10Z,13Z,16Z)/22:5(4Z,7Z,10Z,13Z,16Z)/0:0); DG(22:5(4Z,7Z,10Z,13Z,16Z)/22:5(7Z,10Z,13Z,16Z,19Z)/0:0); DG(22:5(4Z,7Z,10Z,13Z,16Z)/22:6(4Z,7Z,10Z,13Z,16Z,19Z)/0:0); DG(22:5(4Z,7Z,10Z,13Z,16Z)/24:0/0:0); DG(22:5(4Z,7Z,10Z,13Z,16Z)/24:1(15Z)/0:0); DG(22:5(7Z,10Z,13Z,16Z,19Z)/14:0/0:0); DG(22:5(7Z,10Z,13Z,16Z,19Z)/14:1(9Z)/0:0); DG(22:5(7Z,10Z,13Z,16Z,19Z)/15:0/0:0); DG(22:5(7Z,10Z,13Z,16Z,19Z)/16:0/0:0); DG(22:5(7Z,10Z,13Z,16Z,19Z)/16:1(9Z)/0:0); DG(22:5(7Z,10Z,13Z,16Z,19Z)/18:0/0:0); DG(22:5(7Z,10Z,13Z,16Z,19Z)/18:1(11Z)/0:0); DG(22:5(7Z,10Z,13Z,16Z,19Z)/18:1(9Z)/0:0); DG(22:5(7Z,10Z,13Z,16Z,19Z)/18:2(9Z,12Z)/0:0); DG(22:5(7Z,10Z,13Z,16Z,19Z)/18:3(6Z,9Z,12Z)/0:0); DG(22:5(7Z,10Z,13Z,16Z,19Z)/18:3(9Z,12Z,15Z)/0:0); DG(22:5(7Z,10Z,13Z,16Z,19Z)/18:4(6Z,9Z,12Z,15Z)/0:0); DG(22:5(7Z,10Z,13Z,16Z,19Z)/20:0/0:0); DG(22:5(7Z,10Z,13Z,16Z,19Z)/20:1(11Z)/0:0); DG(22:5(7Z,10Z,13Z,16Z,19Z)/20:2(11Z,14Z)/0:0); DG(22:5(7Z,10Z,13Z,16Z,19Z)/20:3(5Z,8Z,11Z)/0:0); DG(22:5(7Z,10Z,13Z,16Z,19Z)/20:3(8Z,11Z,14Z)/0:0); DG(22:5(7Z,10Z,13Z,16Z,19Z)/20:4(5Z,8Z,11Z,14Z)/0:0); DG(22:5(7Z,10Z,13Z,16Z,19Z)/20:4(8Z,11Z,14Z,17Z)/0:0); DG(22:5(7Z,10Z,13Z,16Z,19Z)/20:5(5Z,8Z,11Z,14Z,17Z)/0:0); DG(22:5(7Z,10Z,13Z,16Z,19Z)/22:0/0:0); DG(22:5(7Z,10Z,13Z,16Z,19Z)/22:1(13Z)/0:0); DG(22:5(7Z,10Z,13Z,16Z,19Z)/22:2(13Z,16Z)/0:0); DG(22:5(7Z,10Z,13Z,16Z,19Z)/22:4(7Z,10Z,13Z,16Z)/0:0); DG(22:5(7Z,10Z,13Z,16Z,19Z)/22:5(4Z,7Z,10Z,13Z,16Z)/0:0); DG(22:5(7Z,10Z,13Z,16Z,19Z)/22:5(7Z,10Z,13Z,16Z,19Z)/0:0); DG(22:5(7Z,10Z,13Z,16Z,19Z)/22:6(4Z,7Z,10Z,13Z,16Z,19Z)/0:0); DG(22:5(7Z,10Z,13Z,16Z,19Z)/24:0/0:0); DG(22:5(7Z,10Z,13Z,16Z,19Z)/24:1(15Z)/0:0); DG(22:6(4Z,7Z,10Z,13Z,16Z,19Z)/14:0/0:0); DG(22:6(4Z,7Z,10Z,13Z,16Z,19Z)/14:1(9Z)/0:0); DG(22:6(4Z,7Z,10Z,13Z,16Z,19Z)/15:0/0:0); DG(22:6(4Z,7Z,10Z,13Z,16Z,19Z)/16:0/0:0); DG(22:6(4Z,7Z,10Z,13Z,16Z,19Z)/16:1(9Z)/0:0); DG(22:6(4Z,7Z,10Z,13Z,16Z,19Z)/18:0/0:0); DG(22:6(4Z,7Z,10Z,13Z,16Z,19Z)/18:1(11Z)/0:0); DG(22:6(4Z,7Z,10Z,13Z,16Z,19Z)/18:1(9Z)/0:0); DG(22:6(4Z,7Z,10Z,13Z,16Z,19Z)/18:2(9Z,12Z)/0:0); DG(22:6(4Z,7Z,10Z,13Z,16Z,19Z)/18:3(6Z,9Z,12Z)/0:0); DG(22:6(4Z,7Z,10Z,13Z,16Z,19Z)/18:3(9Z,12Z,15Z)/0:0); DG(22:6(4Z,7Z,10Z,13Z,16Z,19Z)/18:4(6Z,9Z,12Z,15Z)/0:0); DG(22:6(4Z,7Z,10Z,13Z,16Z,19Z)/20:0/0:0); DG(22:6(4Z,7Z,10Z,13Z,16Z,19Z)/20:1(11Z)/0:0); DG(22:6(4Z,7Z,10Z,13Z,16Z,19Z)/20:2(11Z,14Z)/0:0); DG(22:6(4Z,7Z,10Z,13Z,16Z,19Z)/20:3(5Z,8Z,11Z)/0:0); DG(22:6(4Z,7Z,10Z,13Z,16Z,19Z)/20:3(8Z,11Z,14Z)/0:0); DG(22:6(4Z,7Z,10Z,13Z,16Z,19Z)/20:4(5Z,8Z,11Z,14Z)/0:0); DG(22:6(4Z,7Z,10Z,13Z,16Z,19Z)/20:4(8Z,11Z,14Z,17Z)/0:0); DG(22:6(4Z,7Z,10Z,13Z,16Z,19Z)/20:5(5Z,8Z,11Z,14Z,17Z)/0:0); DG(22:6(4Z,7Z,10Z,13Z,16Z,19Z)/22:0/0:0); DG(22:6(4Z,7Z,10Z,13Z,16Z,19Z)/22:1(13Z)/0:0); DG(22:6(4Z,7Z,10Z,13Z,16Z,19Z)/22:2(13Z,16Z)/0:0); DG(22:6(4Z,7Z,10Z,13Z,16Z,19Z)/22:4(7Z,10Z,13Z,16Z)/0:0); DG(22:6(4Z,7Z,10Z,13Z,16Z,19Z)/22:5(4Z,7Z,10Z,13Z,16Z)/0:0); DG(22:6(4Z,7Z,10Z,13Z,16Z,19Z)/22:5(7Z,10Z,13Z,16Z,19Z)/0:0); DG(22:6(4Z,7Z,10Z,13Z,16Z,19Z)/22:6(4Z,7Z,10Z,13Z,16Z,19Z)/0:0); DG(22:6(4Z,7Z,10Z,13Z,16Z,19Z)/24:0/0:0); DG(22:6(4Z,7Z,10Z,13Z,16Z,19Z)/24:1(15Z)/0:0); DG(24:0/14:0/0:0); DG(24:0/14:1(9Z)/0:0); DG(24:0/15:0/0:0); DG(24:0/16:0/0:0); DG(24:0/16:1(9Z)/0:0); DG(24:0/18:0/0:0); DG(24:0/18:1(11Z)/0:0); DG(24:0/18:1(9Z)/0:0); DG(24:0/18:2(9Z,12Z)/0:0); DG(24:0/18:3(6Z,9Z,12Z)/0:0); DG(24:0/18:3(9Z,12Z,15Z)/0:0); DG(24:0/18:4(6Z,9Z,12Z,15Z)/0:0); DG(24:0/20:0/0:0); DG(24:0/20:1(11Z)/0:0); DG(24:0/20:2(11Z,14Z)/0:0); DG(24:0/20:3(5Z,8Z,11Z)/0:0); DG(24:0/20:3(8Z,11Z,14Z)/0:0); DG(24:0/20:4(5Z,8Z,11Z,14Z)/0:0); DG(24:0/20:4(8Z,11Z,14Z,17Z)/0:0); DG(24:0/20:5(5Z,8Z,11Z,14Z,17Z)/0:0); DG(24:0/22:0/0:0); DG(24:0/22:1(13Z)/0:0); DG(24:0/22:2(13Z,16Z)/0:0); DG(24:0/22:4(7Z,10Z,13Z,16Z)/0:0); DG(24:0/22:5(4Z,7Z,10Z,13Z,16Z)/0:0); DG(24:0/22:5(7Z,10Z,13Z,16Z,19Z)/0:0); DG(24:0/22:6(4Z,7Z,10Z,13Z,16Z,19Z)/0:0); DG(24:0/24:0/0:0); DG(24:0/24:1(15Z)/0:0); DG(24:1(15Z)/14:0/0:0); DG(24:1(15Z)/14:1(9Z)/0:0); DG(24:1(15Z)/15:0/0:0); DG(24:1(15Z)/16:0/0:0); DG(24:1(15Z)/16:1(9Z)/0:0); DG(24:1(15Z)/18:0/0:0); DG(24:1(15Z)/18:1(11Z)/0:0); DG(24:1(15Z)/18:1(9Z)/0:0); DG(24:1(15Z)/18:2(9Z,12Z)/0:0); DG(24:1(15Z)/18:3(6Z,9Z,12Z)/0:0); DG(24:1(15Z)/18:3(9Z,12Z,15Z)/0:0); DG(24:1(15Z)/18:4(6Z,9Z,12Z,15Z)/0:0); DG(24:1(15Z)/20:0/0:0); DG(24:1(15Z)/20:1(11Z)/0:0); DG(24:1(15Z)/20:2(11Z,14Z)/0:0); DG(24:1(15Z)/20:3(5Z,8Z,11Z)/0:0); DG(24:1(15Z)/20:3(8Z,11Z,14Z)/0:0); DG(24:1(15Z)/20:4(5Z,8Z,11Z,14Z)/0:0); DG(24:1(15Z)/20:4(8Z,11Z,14Z,17Z)/0:0); DG(24:1(15Z)/20:5(5Z,8Z,11Z,14Z,17Z)/0:0); DG(24:1(15Z)/22:0/0:0); DG(24:1(15Z)/22:1(13Z)/0:0); DG(24:1(15Z)/22:2(13Z,16Z)/0:0); DG(24:1(15Z)/22:4(7Z,10Z,13Z,16Z)/0:0); DG(24:1(15Z)/22:5(4Z,7Z,10Z,13Z,16Z)/0:0); DG(24:1(15Z)/22:5(7Z,10Z,13Z,16Z,19Z)/0:0); DG(24:1(15Z)/22:6(4Z,7Z,10Z,13Z,16Z,19Z)/0:0); DG(24:1(15Z)/24:0/0:0); DG(24:1(15Z)/24:1(15Z)/0:0); DG(O-16:0/18:0/0:0) (PMID 12486725); PA(16:0/16:0); PA(16:0/18:1(11Z)); PA(16:0/18:1(9Z)); PA(16:0/18:2(9Z,12Z)); PA(18:0/18:2(9Z,12Z)); PA(18:1(11Z)/18:1(11Z)); PA(18:1(11Z)/18:1(9Z)); PA(18:1(9Z)/18:1(11Z)); PA(18:1(9Z)/18:1(9Z)); PA(O-16:0/18:0); DG(O-18:0/2:0/0:0); PA(P-16:0/18:2(9Z,12Z)); PA(O-20:4(5Z,8Z,11Z,14Z)/2:0); DG(14:0/0:0/14:0); DG(14:0/0:0/15:0); DG(14:0/0:0/16:0); DG(14:0/0:0/18:0); DG(14:0/0:0/20:0); DG(14:0/0:0/22:0); DG(14:0/0:0/24:0); DG(14:0/0:0/14:1n5); DG(14:0/0:0/16:1n7); DG(14:0/0:0/18:1n7); DG(14:0/0:0/18:1n9); DG(14:0/0:0/20:1n9); DG(14:0/0:0/20:3n9); DG(14:0/0:0/22:1n9); DG(14:0/0:0/24:1n9); DG(14:0/0:0/18:2n6); DG(14:0/0:0/18:3n6); DG(14:0/0:0/20:2n6); DG(14:0/0:0/20:3n6); DG(14:0/0:0/20:4n6); DG(14:0/0:0/22:2n6); DG(14:0/0:0/22:4n6); DG(14:0/0:0/22:5n6); DG(14:0/0:0/18:3n3); DG(14:0/0:0/18:4n3); DG(14:0/0:0/20:4n3); DG(14:0/0:0/20:5n3); DG(14:0/0:0/22:5n3); DG(14:0/0:0/22:6n3); DG(15:0/0:0/15:0); DG(15:0/0:0/16:0); DG(15:0/0:0/18:0); DG(15:0/0:0/20:0); DG(15:0/0:0/22:0); DG(15:0/0:0/24:0); DG(15:0/0:0/14:1n5); DG(15:0/0:0/16:1n7); DG(15:0/0:0/18:1n7); DG(15:0/0:0/18:1n9); DG(15:0/0:0/20:1n9); DG(15:0/0:0/20:3n9); DG(15:0/0:0/22:1n9); DG(15:0/0:0/24:1n9); DG(15:0/0:0/18:2n6); DG(15:0/0:0/18:3n6); DG(15:0/0:0/20:2n6); DG(15:0/0:0/20:3n6); DG(15:0/0:0/20:4n6); DG(15:0/0:0/22:2n6); DG(15:0/0:0/22:4n6); DG(15:0/0:0/22:5n6); DG(15:0/0:0/18:3n3); DG(15:0/0:0/18:4n3); DG(15:0/0:0/20:4n3); DG(15:0/0:0/20:5n3); DG(15:0/0:0/22:5n3); DG(15:0/0:0/22:6n3); DG(16:0/0:0/18:0); DG(16:0/0:0/20:0); DG(16:0/0:0/22:0); DG(16:0/0:0/24:0); DG(16:0/0:0/14:1n5); DG(16:0/0:0/16:1n7); DG(16:0/0:0/18:1n7); DG(16:0/0:0/18:1n9); DG(16:0/0:0/20:1n9); DG(16:0/0:0/20:3n9); DG(16:0/0:0/22:1n9); DG(16:0/0:0/24:1n9); DG(16:0/0:0/18:2n6); DG(16:0/0:0/18:3n6); DG(16:0/0:0/20:2n6); DG(16:0/0:0/20:3n6); DG(16:0/0:0/20:4n6); DG(16:0/0:0/22:2n6); DG(16:0/0:0/22:4n6); DG(16:0/0:0/22:5n6); DG(16:0/0:0/18:3n3); DG(16:0/0:0/18:4n3); DG(16:0/0:0/20:4n3); DG(16:0/0:0/20:5n3); DG(16:0/0:0/22:5n3); DG(16:0/0:0/22:6n3); DG(18:0/0:0/18:0); DG(18:0/0:0/20:0); DG(18:0/0:0/22:0); DG(18:0/0:0/24:0); DG(18:0/0:0/14:1n5); DG(18:0/0:0/16:1n7); DG(18:0/0:0/18:1n7); DG(18:0/0:0/18:1n9); DG(18:0/0:0/20:1n9); DG(18:0/0:0/20:3n9); DG(18:0/0:0/22:1n9); DG(18:0/0:0/24:1n9); DG(18:0/0:0/18:2n6); DG(18:0/0:0/18:3n6); DG(18:0/0:0/20:2n6); DG(18:0/0:0/20:3n6); DG(18:0/0:0/20:4n6); DG(18:0/0:0/22:2n6); DG(18:0/0:0/22:4n6); DG(18:0/0:0/22:5n6); DG(18:0/0:0/18:3n3); DG(18:0/0:0/18:4n3); DG(18:0/0:0/20:4n3); DG(18:0/0:0/20:5n3); DG(18:0/0:0/22:5n3); DG(18:0/0:0/22:6n3); DG(20:0/0:0/20:0); DG(20:0/0:0/22:0); DG(20:0/0:0/24:0); DG(20:0/0:0/14:1n5); DG(20:0/0:0/16:1n7); DG(20:0/0:0/18:1n7); DG(20:0/0:0/18:1n9); DG(20:0/0:0/20:1n9); DG(20:0/0:0/20:3n9); DG(20:0/0:0/22:1n9); DG(20:0/0:0/24:1n9); DG(20:0/0:0/18:2n6); DG(20:0/0:0/18:3n6); DG(20:0/0:0/20:2n6); DG(20:0/0:0/20:3n6); DG(20:0/0:0/20:4n6); DG(20:0/0:0/22:2n6); DG(20:0/0:0/22:4n6); DG(20:0/0:0/22:5n6); DG(20:0/0:0/18:3n3); DG(20:0/0:0/18:4n3); DG(20:0/0:0/20:4n3); DG(20:0/0:0/20:5n3); DG(20:0/0:0/22:5n3); DG(20:0/0:0/22:6n3); DG(22:0/0:0/22:0); DG(22:0/0:0/24:0); DG(22:0/0:0/14:1n5); DG(22:0/0:0/16:1n7); DG(22:0/0:0/18:1n7); DG(22:0/0:0/18:1n9); DG(22:0/0:0/20:1n9); DG(22:0/0:0/20:3n9); DG(22:0/0:0/22:1n9); DG(22:0/0:0/24:1n9); DG(22:0/0:0/18:2n6); DG(22:0/0:0/18:3n6); DG(22:0/0:0/20:2n6); DG(22:0/0:0/20:3n6); DG(22:0/0:0/20:4n6); DG(22:0/0:0/22:2n6); DG(22:0/0:0/22:4n6); DG(22:0/0:0/22:5n6); DG(22:0/0:0/18:3n3); DG(22:0/0:0/18:4n3); DG(22:0/0:0/20:4n3); DG(22:0/0:0/20:5n3); DG(22:0/0:0/22:5n3); DG(22:0/0:0/22:6n3); DG(24:0/0:0/24:0); DG(24:0/0:0/14:1n5); DG(24:0/0:0/16:1n7); DG(24:0/0:0/18:1n7); DG(24:0/0:0/18:1n9); DG(24:0/0:0/20:1n9); DG(24:0/0:0/20:3n9); DG(24:0/0:0/22:1n9); DG(24:0/0:0/24:1n9); DG(24:0/0:0/18:2n6); DG(24:0/0:0/18:3n6); DG(24:0/0:0/20:2n6); DG(24:0/0:0/20:3n6); DG(24:0/0:0/20:4n6); DG(24:0/0:0/22:2n6); DG(24:0/0:0/22:4n6); DG(24:0/0:0/22:5n6); DG(24:0/0:0/18:3n3); DG(24:0/0:0/18:4n3); DG(24:0/0:0/20:4n3); DG(24:0/0:0/20:5n3); DG(24:0/0:0/22:5n3); DG(24:0/0:0/22:6n3); DG(14:1n5/0:0/14:1n5); DG(14:1n5/0:0/16:1n7); DG(14:1n5/0:0/18:1n7); DG(14:1n5/0:0/18:1n9); DG(14:1n5/0:0/20:1n9); DG(14:1n5/0:0/20:3n9); DG(14:1n5/0:0/22:1n9); DG(14:1n5/0:0/24:1n9); DG(14:1n5/0:0/18:2n6); DG(14:1n5/0:0/18:3n6); DG(14:1n5/0:0/20:2n6); DG(14:1n5/0:0/20:3n6); DG(14:1n5/0:0/20:4n6); DG(14:1n5/0:0/22:2n6); DG(14:1n5/0:0/22:4n6); DG(14:1n5/0:0/22:5n6); DG(14:1n5/0:0/18:3n3); DG(14:1n5/0:0/18:4n3); DG(14:1n5/0:0/20:4n3); DG(14:1n5/0:0/20:5n3); DG(14:1n5/0:0/22:5n3); DG(14:1n5/0:0/22:6n3); DG(16:1n7/0:0/16:1n7); DG(16:1n7/0:0/18:1n7); DG(16:1n7/0:0/18:1n9); DG(16:1n7/0:0/20:1n9); DG(16:1n7/0:0/20:3n9); DG(16:1n7/0:0/22:1n9); DG(16:1n7/0:0/24:1n9); DG(16:1n7/0:0/18:2n6); DG(16:1n7/0:0/18:3n6); DG(16:1n7/0:0/20:2n6); DG(16:1n7/0:0/20:3n6); DG(16:1n7/0:0/20:4n6); DG(16:1n7/0:0/22:2n6); DG(16:1n7/0:0/22:4n6); DG(16:1n7/0:0/22:5n6); DG(16:1n7/0:0/18:3n3); DG(16:1n7/0:0/18:4n3); DG(16:1n7/0:0/20:4n3); DG(16:1n7/0:0/20:5n3); DG(16:1n7/0:0/22:5n3); DG(16:1n7/0:0/22:6n3); DG(18:1n7/0:0/18:1n7); DG(18:1n7/0:0/18:1n9); DG(18:1n7/0:0/20:1n9); DG(18:1n7/0:0/20:3n9); DG(18:1n7/0:0/22:1n9); DG(18:1n7/0:0/24:1n9); DG(18:1n7/0:0/18:2n6); DG(18:1n7/0:0/18:3n6); DG(18:1n7/0:0/20:2n6); DG(18:1n7/0:0/20:3n6); DG(18:1n7/0:0/20:4n6); DG(18:1n7/0:0/22:2n6); DG(18:1n7/0:0/22:4n6); DG(18:1n7/0:0/22:5n6); DG(18:1n7/0:0/18:3n3); DG(18:1n7/0:0/18:4n3); DG(18:1n7/0:0/20:4n3); DG(18:1n7/0:0/20:5n3); DG(18:1n7/0:0/22:5n3); DG(18:1n7/0:0/22:6n3); DG(18:1n9/0:0/18:1n9); DG(18:1n9/0:0/20:1n9); DG(18:1n9/0:0/20:3n9); DG(18:1n9/0:0/22:1n9); DG(18:1n9/0:0/24:1n9); DG(18:1n9/0:0/18:2n6); DG(18:1n9/0:0/18:3n6); DG(18:1n9/0:0/20:2n6); DG(18:1n9/0:0/20:3n6); DG(18:1n9/0:0/20:4n6); DG(18:1n9/0:0/22:2n6); DG(18:1n9/0:0/22:4n6); DG(18:1n9/0:0/22:5n6); DG(18:1n9/0:0/18:3n3); DG(18:1n9/0:0/18:4n3); DG(18:1n9/0:0/20:4n3); DG(18:1n9/0:0/20:5n3); DG(18:1n9/0:0/22:5n3); DG(18:1n9/0:0/22:6n3); DG(20:1n9/0:0/20:1n9); DG(20:1n9/0:0/20:3n9); DG(20:1n9/0:0/22:1n9); DG(20:1n9/0:0/24:1n9); DG(20:1n9/0:0/18:2n6); DG(20:1n9/0:0/18:3n6); DG(20:1n9/0:0/20:2n6); DG(20:1n9/0:0/20:3n6); DG(20:1n9/0:0/20:4n6); DG(20:1n9/0:0/22:2n6); DG(20:1n9/0:0/22:4n6); DG(20:1n9/0:0/22:5n6); DG(20:1n9/0:0/18:3n3); DG(20:1n9/0:0/18:4n3); DG(20:1n9/0:0/20:4n3); DG(20:1n9/0:0/20:5n3); DG(20:1n9/0:0/22:5n3); DG(20:1n9/0:0/22:6n3); DG(20:3n9/0:0/20:3n9); DG(20:3n9/0:0/22:1n9); DG(20:3n9/0:0/24:1n9); DG(20:3n9/0:0/18:2n6); DG(20:3n9/0:0/18:3n6); DG(20:3n9/0:0/20:2n6); DG(20:3n9/0:0/20:3n6); DG(20:3n9/0:0/20:4n6); DG(20:3n9/0:0/22:2n6); DG(20:3n9/0:0/22:4n6); DG(20:3n9/0:0/22:5n6); DG(20:3n9/0:0/18:3n3); DG(20:3n9/0:0/18:4n3); DG(20:3n9/0:0/20:4n3); DG(20:3n9/0:0/20:5n3); DG(20:3n9/0:0/22:5n3); DG(20:3n9/0:0/22:6n3); DG(22:1n9/0:0/22:1n9); DG(22:1n9/0:0/24:1n9); DG(22:1n9/0:0/18:2n6); DG(22:1n9/0:0/18:3n6); DG(22:1n9/0:0/20:2n6); DG(22:1n9/0:0/20:3n6); DG(22:1n9/0:0/20:4n6); DG(22:1n9/0:0/22:2n6); DG(22:1n9/0:0/22:4n6); DG(22:1n9/0:0/22:5n6); DG(22:1n9/0:0/18:3n3); DG(22:1n9/0:0/18:4n3); DG(22:1n9/0:0/20:4n3); DG(22:1n9/0:0/20:5n3); DG(22:1n9/0:0/22:5n3); DG(22:1n9/0:0/22:6n3); DG(24:1n9/0:0/24:1n9); DG(24:1n9/0:0/18:2n6); DG(24:1n9/0:0/18:3n6); DG(24:1n9/0:0/20:2n6); DG(24:1n9/0:0/20:3n6); DG(24:1n9/0:0/20:4n6); DG(24:1n9/0:0/22:2n6); DG(24:1n9/0:0/22:4n6); DG(24:1n9/0:0/22:5n6); DG(24:1n9/0:0/18:3n3); DG(24:1n9/0:0/18:4n3); DG(24:1n9/0:0/20:4n3); DG(24:1n9/0:0/20:5n3); DG(24:1n9/0:0/22:5n3); DG(24:1n9/0:0/22:6n3); DG(18:2n6/0:0/18:2n6); DG(18:2n6/0:0/18:3n6); DG(18:2n6/0:0/20:2n6); DG(18:2n6/0:0/20:3n6); DG(18:2n6/0:0/20:4n6); DG(18:2n6/0:0/22:2n6); DG(18:2n6/0:0/22:4n6); DG(18:2n6/0:0/22:5n6); DG(18:2n6/0:0/18:3n3); DG(18:2n6/0:0/18:4n3); DG(18:2n6/0:0/20:4n3); DG(18:2n6/0:0/20:5n3); DG(18:2n6/0:0/22:5n3); DG(18:2n6/0:0/22:6n3); DG(18:3n6/0:0/18:3n6); DG(18:3n6/0:0/20:2n6); DG(18:3n6/0:0/20:3n6); DG(18:3n6/0:0/20:4n6); DG(18:3n6/0:0/22:2n6); DG(18:3n6/0:0/22:4n6); DG(18:3n6/0:0/22:5n6); DG(18:3n6/0:0/18:3n3); DG(18:3n6/0:0/18:4n3); DG(18:3n6/0:0/20:4n3); DG(18:3n6/0:0/20:5n3); DG(18:3n6/0:0/22:5n3); DG(18:3n6/0:0/22:6n3); DG(20:2n6/0:0/20:2n6); DG(20:2n6/0:0/20:3n6); DG(20:2n6/0:0/20:4n6); DG(20:2n6/0:0/22:2n6); DG(20:2n6/0:0/22:4n6); DG(20:2n6/0:0/22:5n6); DG(20:2n6/0:0/18:3n3); DG(20:2n6/0:0/18:4n3); DG(20:2n6/0:0/20:4n3); DG(20:2n6/0:0/20:5n3); DG(20:2n6/0:0/22:5n3); DG(20:2n6/0:0/22:6n3); DG(20:3n6/0:0/20:3n6); DG(20:3n6/0:0/20:4n6); DG(20:3n6/0:0/22:2n6); DG(20:3n6/0:0/22:4n6); DG(20:3n6/0:0/22:5n6); DG(20:3n6/0:0/18:3n3); DG(20:3n6/0:0/18:4n3); DG(20:3n6/0:0/20:4n3); DG(20:3n6/0:0/20:5n3); DG(20:3n6/0:0/22:5n3); DG(20:3n6/0:0/22:6n3); DG(20:4n6/0:0/20:4n6); DG(20:4n6/0:0/22:2n6); DG(20:4n6/0:0/22:4n6); DG(20:4n6/0:0/22:5n6); DG(20:4n6/0:0/18:3n3); DG(20:4n6/0:0/18:4n3); DG(20:4n6/0:0/20:4n3); DG(20:4n6/0:0/20:5n3); DG(20:4n6/0:0/22:5n3); DG(20:4n6/0:0/22:6n3); DG(22:2n6/0:0/22:2n6); DG(22:2n6/0:0/22:4n6); DG(22:2n6/0:0/22:5n6); DG(22:2n6/0:0/18:3n3); DG(22:2n6/0:0/18:4n3); DG(22:2n6/0:0/20:4n3); DG(22:2n6/0:0/20:5n3); DG(22:2n6/0:0/22:5n3); DG(22:2n6/0:0/22:6n3); DG(22:4n6/0:0/22:4n6); DG(22:4n6/0:0/22:5n6); DG(22:4n6/0:0/18:3n3); DG(22:4n6/0:0/18:4n3); DG(22:4n6/0:0/20:4n3); DG(22:4n6/0:0/20:5n3); DG(22:4n6/0:0/22:5n3); DG(22:4n6/0:0/22:6n3); DG(22:5n6/0:0/22:5n6); DG(22:5n6/0:0/18:3n3); DG(22:5n6/0:0/18:4n3); DG(22:5n6/0:0/20:4n3); DG(22:5n6/0:0/20:5n3); DG(22:5n6/0:0/22:5n3); DG(22:5n6/0:0/22:6n3); DG(18:3n3/0:0/18:3n3); DG(18:3n3/0:0/18:4n3); DG(18:3n3/0:0/20:4n3); DG(18:3n3/0:0/20:5n3); DG(18:3n3/0:0/22:5n3); DG(18:3n3/0:0/22:6n3); DG(18:4n3/0:0/18:4n3); DG(18:4n3/0:0/20:4n3); DG(18:4n3/0:0/20:5n3); DG(18:4n3/0:0/22:5n3); DG(18:4n3/0:0/22:6n3); DG(20:4n3/0:0/20:4n3); DG(20:4n3/0:0/20:5n3); DG(20:4n3/0:0/22:5n3); DG(20:4n3/0:0/22:6n3); DG(20:5n3/0:0/20:5n3); DG(20:5n3/0:0/22:5n3); DG(20:5n3/0:0/22:6n3); DG(22:5n3/0:0/22:5n3); DG(22:5n3/0:0/22:6n3); DG(22:6n3/0:0/22:6n3); Diacylglycerol; PA(10:0/13:0); PA(10:0/17:0); PA(10:0/18:1(12Z)-2OH(9,10)); PA(10:0/18:1(12Z)-O(9S,10R)); PA(10:0/18:1(9Z)-O(12,13)); PA(10:0/18:2(10E,12Z)+=O(9)); PA(10:0/18:2(9Z,11E)+=O(13)); PA(10:0/18:3(10,12,15)-OH(9)); PA(10:0/18:3(9,11,15)-OH(13)); PA(10:0/19:0); PA(10:0/20:3(5Z,11Z,14Z)-O(8,9)); PA(10:0/20:3(5Z,8Z,11Z)-O(14R,15S)); PA(10:0/20:3(5Z,8Z,14Z)-O(11S,12R)); PA(10:0/20:3(6,8,11)-OH(5)); PA(10:0/20:3(8Z,11Z,14Z)-2OH(5,6)); PA(10:0/20:3(8Z,11Z,14Z)-O(5,6)); PA(10:0/20:4(5E,8Z,12Z,14Z)-OH(11R)); PA(10:0/20:4(5Z,7E,11Z,14Z)-OH(9)); PA(10:0/20:4(5Z,8Z,10E,14Z)-OH(12S)); PA(10:0/20:4(5Z,8Z,11Z,13E)+=O(15)); PA(10:0/20:4(5Z,8Z,11Z,13E)-OH(15S)); PA(10:0/20:4(5Z,8Z,11Z,14Z)-OH(16R)); PA(10:0/20:4(5Z,8Z,11Z,14Z)-OH(17)); PA(10:0/20:4(5Z,8Z,11Z,14Z)-OH(18R)); PA(10:0/20:4(5Z,8Z,11Z,14Z)-OH(19S)); PA(10:0/20:4(5Z,8Z,11Z,14Z)-OH(20)); PA(10:0/20:4(6E,8Z,11Z,13E)-2OH(5S,15S)); PA(10:0/20:4(6E,8Z,11Z,14Z)+=O(5)); PA(10:0/20:4(6E,8Z,11Z,14Z)-OH(5S)); PA(10:0/20:4(6Z,8E,10E,14Z)-2OH(5S,12R)); PA(10:0/20:4(7E,9E,11Z,13E)-3OH(5S,6R,15S)); PA(10:0/20:4(8Z,11Z,14Z,17Z)-2OH(5S,6R)); PA(10:0/20:5(5Z,8Z,10E,14Z,17Z)-OH(12)); PA(10:0/20:5(5Z,8Z,11Z,14Z,16E)-OH(18)); PA(10:0/20:5(5Z,8Z,11Z,14Z,16E)-OH(18R)); PA(10:0/20:5(6E,8Z,11Z,14Z,17Z)-OH(5)); PA(10:0/20:5(7Z,9Z,11E,13E,17Z)-3OH(5,6,15)); PA(10:0/21:0); PA(10:0/22:0); PA(10:0/22:5(4Z,7Z,10Z,13Z,19Z)-O(16,17)); PA(10:0/22:6(4Z,7Z,10Z,12E,16Z,19Z)-OH(14)); PA(10:0/22:6(4Z,7Z,10Z,13E,15E,19Z)-OH(17)); PA(10:0/22:6(4Z,7Z,11E,13Z,15E,19Z)-2OH(10S,17)); PA(10:0/22:6(4Z,8Z,10Z,13Z,16Z,19Z)-OH(7)); PA(10:0/22:6(5Z,7Z,10Z,13Z,16Z,19Z)-OH(4)); PA(10:0/22:6(5Z,8E,10Z,13Z,15E,19Z)-2OH(7S, 17S)); PA(10:0/5-iso PGF2VI); PA(10:0/6 keto-PGF1alpha); PA(10:0/8:0); PA(10:0/a-13:0); PA(10:0/a-15:0); PA(10:0/a-17:0); PA(10:0/a-21:0); PA(10:0/a-25:0); PA(10:0/i-12:0); PA(10:0/i-13:0); PA(10:0/i-14:0); PA(10:0/i-15:0); PA(10:0/i-16:0); PA(10:0/i-17:0); PA(10:0/i-18:0); PA(10:0/i-19:0); PA(10:0/i-20:0); PA(10:0/i-21:0); PA(10:0/i-22:0); PA(10:0/i-24:0); PA(10:0/LTE4); PA(10:0/PGD1); PA(10:0/PGD2); PA(10:0/PGE1); PA(10:0/PGE2); PA(10:0/PGF1alpha); PA(10:0/PGF2alpha); PA(10:0/PGJ2); PA(10:0/TXB2); PA(12:0/18:1(12Z)-2OH(9,10)); PA(12:0/18:1(12Z)-O(9S,10R)); PA(12:0/18:1(9Z)-O(12,13)); PA(12:0/18:2(10E,12Z)+=O(9)); PA(12:0/18:2(9Z,11E)+=O(13)); PA(12:0/18:3(10,12,15)-OH(9)); PA(12:0/18:3(9,11,15)-OH(13)); PA(12:0/20:3(5Z,8Z,11Z)-O(14R,15S)); PA(12:0/20:3(5Z,8Z,14Z)-O(11S,12R)); PA(12:0/20:3(6,8,11)-OH(5)); PA(12:0/20:3(8Z,11Z,14Z)-2OH(5,6)); PA(12:0/20:3(8Z,11Z,14Z)-O(5,6)); PA(12:0/20:4(5E,8Z,12Z,14Z)-OH(11R)); PA(12:0/20:4(5Z,7E,11Z,14Z)-OH(9)); PA(12:0/20:4(5Z,8Z,10E,14Z)-OH(12S)); PA(12:0/20:4(5Z,8Z,11Z,13E)+=O(15)); PA(12:0/20:4(5Z,8Z,11Z,13E)-OH(15S)); PA(12:0/20:4(5Z,8Z,11Z,14Z)-OH(16R)); PA(12:0/20:4(5Z,8Z,11Z,14Z)-OH(17)); PA(12:0/20:4(5Z,8Z,11Z,14Z)-OH(18R)); PA(12:0/20:4(5Z,8Z,11Z,14Z)-OH(19S)); PA(12:0/20:4(5Z,8Z,11Z,14Z)-OH(20)); PA(12:0/20:4(6E,8Z,11Z,13E)-2OH(5S,15S)); PA(12:0/20:4(6E,8Z,11Z,14Z)+=O(5)); PA(12:0/20:4(6E,8Z,11Z,14Z)-OH(5S)); PA(12:0/20:4(6Z,8E,10E,14Z)-2OH(5S,12R)); PA(12:0/20:4(7E,9E,11Z,13E)-3OH(5S,6R,15S)); PA(12:0/20:4(8Z,11Z,14Z,17Z)-2OH(5S,6R)); PA(12:0/20:5(5Z,8Z,10E,14Z,17Z)-OH(12)); PA(12:0/20:5(5Z,8Z,11Z,14Z,16E)-OH(18)); PA(12:0/20:5(5Z,8Z,11Z,14Z,16E)-OH(18R)); PA(12:0/20:5(6E,8Z,11Z,14Z,17Z)-OH(5)); PA(12:0/20:5(7Z,9Z,11E,13E,17Z)-3OH(5,6,15)); PA(12:0/22:5(4Z,7Z,10Z,13Z,19Z)-O(16,17)); PA(12:0/22:6(4Z,7Z,10Z,12E,16Z,19Z)-OH(14)); PA(12:0/22:6(4Z,7Z,10Z,13E,15E,19Z)-OH(17)); PA(12:0/22:6(4Z,7Z,11E,13Z,15E,19Z)-2OH(10S,17)); PA(12:0/22:6(4Z,8Z,10Z,13Z,16Z,19Z)-OH(7)); PA(12:0/22:6(5Z,7Z,10Z,13Z,16Z,19Z)-OH(4)); PA(12:0/22:6(5Z,8E,10Z,13Z,15E,19Z)-2OH(7S, 17S)); PA(12:0/5-iso PGF2VI); PA(12:0/6 keto-PGF1alpha); PA(12:0/LTE4); PA(12:0/PGD1); PA(12:0/PGD2); PA(12:0/PGE1); PA(12:0/PGE2); PA(12:0/PGF1alpha); PA(12:0/PGF2alpha); PA(12:0/PGJ2); PA(12:0/TXB2); PA(13:0/18:1(12Z)-2OH(9,10)); PA(13:0/18:1(12Z)-O(9S,10R)); PA(13:0/18:1(9Z)-O(12,13)); PA(13:0/18:2(10E,12Z)+=O(9)); PA(13:0/18:2(9Z,11E)+=O(13)); PA(13:0/18:3(10,12,15)-OH(9)); PA(13:0/18:3(9,11,15)-OH(13)); PA(13:0/20:3(5Z,11Z,14Z)-O(8,9)); PA(13:0/20:3(5Z,8Z,11Z)-O(14R,15S)); PA(13:0/20:3(5Z,8Z,14Z)-O(11S,12R)); PA(13:0/20:3(6,8,11)-OH(5)); PA(13:0/20:3(8Z,11Z,14Z)-2OH(5,6)); PA(13:0/20:3(8Z,11Z,14Z)-O(5,6)); PA(13:0/20:4(5E,8Z,12Z,14Z)-OH(11R)); PA(13:0/20:4(5Z,7E,11Z,14Z)-OH(9)); PA(13:0/20:4(5Z,8Z,10E,14Z)-OH(12S)); PA(13:0/20:4(5Z,8Z,11Z,13E)+=O(15)); PA(13:0/20:4(5Z,8Z,11Z,13E)-OH(15S)); PA(13:0/20:4(5Z,8Z,11Z,14Z)-OH(16R)); PA(13:0/20:4(5Z,8Z,11Z,14Z)-OH(17)); PA(13:0/20:4(5Z,8Z,11Z,14Z)-OH(18R)); PA(13:0/20:4(5Z,8Z,11Z,14Z)-OH(19S)); PA(13:0/20:4(5Z,8Z,11Z,14Z)-OH(20)); PA(13:0/20:4(6E,8Z,11Z,13E)-2OH(5S,15S)); PA(13:0/20:4(6E,8Z,11Z,14Z)+=O(5)); PA(13:0/20:4(6E,8Z,11Z,14Z)-OH(5S)); PA(13:0/20:4(6Z,8E,10E,14Z)-2OH(5S,12R)); PA(13:0/20:4(7E,9E,11Z,13E)-3OH(5S,6R,15S)); PA(13:0/20:4(8Z,11Z,14Z,17Z)-2OH(5S,6R)); PA(13:0/20:5(5Z,8Z,10E,14Z,17Z)-OH(12)); PA(13:0/20:5(5Z,8Z,11Z,14Z,16E)-OH(18)); PA(13:0/20:5(5Z,8Z,11Z,14Z,16E)-OH(18R)); PA(13:0/20:5(6E,8Z,11Z,14Z,17Z)-OH(5)); PA(13:0/20:5(7Z,9Z,11E,13E,17Z)-3OH(5,6,15)); PA(13:0/22:5(4Z,7Z,10Z,13Z,19Z)-O(16,17)); PA(13:0/22:6(4Z,7Z,10Z,12E,16Z,19Z)-OH(14)); PA(13:0/22:6(4Z,7Z,10Z,13E,15E,19Z)-OH(17)); PA(13:0/22:6(4Z,7Z,11E,13Z,15E,19Z)-2OH(10S,17)); PA(13:0/22:6(4Z,8Z,10Z,13Z,16Z,19Z)-OH(7)); PA(13:0/22:6(5Z,7Z,10Z,13Z,16Z,19Z)-OH(4)); PA(13:0/22:6(5Z,8E,10Z,13Z,15E,19Z)-2OH(7S, 17S)); PA(13:0/5-iso PGF2VI); PA(13:0/6 keto-PGF1alpha); PA(13:0/LTE4); PA(13:0/PGD1); PA(13:0/PGD2); PA(13:0/PGE1); PA(13:0/PGE2); PA(13:0/PGF1alpha); PA(13:0/PGF2alpha); PA(13:0/PGJ2); PA(13:0/TXB2); PA(14:0/18:1(12Z)-2OH(9,10)); PA(14:0/18:1(12Z)-O(9S,10R)); PA(14:0/18:1(9Z)-O(12,13)); PA(14:0/18:2(10E,12Z)+=O(9)); PA(14:0/18:2(9Z,11E)+=O(13)); PA(14:0/18:2(9Z,12Z)); PA(14:0/18:3(10,12,15)-OH(9)); PA(14:0/18:3(6Z,9Z,12Z)); PA(14:0/18:3(9,11,15)-OH(13)); PA(14:0/18:3(9Z,12Z,15Z)); PA(14:0/18:4(6Z,9Z,12Z,15Z)); PA(14:0/20:0); PA(14:0/20:2(11Z,14Z)); PA(14:0/20:3(5Z,11Z,14Z)-O(8,9)); PA(14:0/20:3(5Z,8Z,11Z)); PA(14:0/20:3(5Z,8Z,11Z)-O(14R,15S)); PA(14:0/20:3(5Z,8Z,14Z)-O(11S,12R)); PA(14:0/20:3(6,8,11)-OH(5)); PA(14:0/20:3(8Z,11Z,14Z)); PA(14:0/20:3(8Z,11Z,14Z)-2OH(5,6)); PA(14:0/20:3(8Z,11Z,14Z)-O(5,6)); PA(14:0/20:4(5E,8Z,12Z,14Z)-OH(11R)); PA(14:0/20:4(5Z,7E,11Z,14Z)-OH(9)); PA(14:0/20:4(5Z,8Z,10E,14Z)-OH(12S)); PA(14:0/20:4(5Z,8Z,11Z,13E)+=O(15)); PA(14:0/20:4(5Z,8Z,11Z,13E)-OH(15S)); PA(14:0/20:4(5Z,8Z,11Z,14Z)); PA(14:0/20:4(5Z,8Z,11Z,14Z)-OH(16R)); PA(14:0/20:4(5Z,8Z,11Z,14Z)-OH(17)); PA(14:0/20:4(5Z,8Z,11Z,14Z)-OH(18R)); PA(14:0/20:4(5Z,8Z,11Z,14Z)-OH(19S)); PA(14:0/20:4(5Z,8Z,11Z,14Z)-OH(20)); PA(14:0/20:4(6E,8Z,11Z,13E)-2OH(5S,15S)); PA(14:0/20:4(6E,8Z,11Z,14Z)+=O(5)); PA(14:0/20:4(6E,8Z,11Z,14Z)-OH(5S)); PA(14:0/20:4(6Z,8E,10E,14Z)-2OH(5S,12R)); PA(14:0/20:4(7E,9E,11Z,13E)-3OH(5S,6R,15S)); PA(14:0/20:4(8Z,11Z,14Z,17Z)); PA(14:0/20:4(8Z,11Z,14Z,17Z)-2OH(5S,6R)); PA(14:0/20:5(5Z,8Z,10E,14Z,17Z)-OH(12)); PA(14:0/20:5(5Z,8Z,11Z,14Z,16E)-OH(18)); PA(14:0/20:5(5Z,8Z,11Z,14Z,16E)-OH(18R)); PA(14:0/20:5(5Z,8Z,11Z,14Z,17Z)); PA(14:0/20:5(6E,8Z,11Z,14Z,17Z)-OH(5)); PA(14:0/20:5(7Z,9Z,11E,13E,17Z)-3OH(5,6,15)); PA(14:0/22:0); PA(14:0/22:1(13Z)); PA(14:0/22:2(13Z,16Z)); PA(14:0/22:4(7Z,10Z,13Z,16Z)); PA(14:0/22:5(4Z,7Z,10Z,13Z,16Z)); PA(14:0/22:5(4Z,7Z,10Z,13Z,19Z)-O(16,17)); PA(14:0/22:5(7Z,10Z,13Z,16Z,19Z))